Pathway: Metabolic pathways - Litorivicinus lipolyticus (part 7 of 7)
KEGG pathway llp01100
Organism: Litorivicinus lipolyticus (Prokaryotes > Bacteria > other Gammaproteobacteria > Litorivicinus)
Genes are placed on KEGG's reference pathway by orthology. The organism may not use every step.

[Further reactions]
* Raffinose <=> Sucrose. Raffinose + H2O <=> D-Galactose + Sucrose (R01103, EC 3.2.1.22). Catalysed by alpha-galactosidase: GH975_11370.
* Melibiose <=> D-Glucose. Melibiose + H2O <=> D-Galactose + D-Glucose (R01101, EC 3.2.1.22). Catalysed by alpha-galactosidase: GH975_11370.
* D-Gal alpha 1->6D-Gal alpha 1->6D-Glucose <=> D-Galactose. D-Gal alpha 1->6D-Gal alpha 1->6D-Glucose + H2O <=> D-Galactose + Melibiose (R05549, EC 3.2.1.22). Catalysed by alpha-galactosidase: GH975_11370.
* Raffinose <=> Stachyose. Stachyose + H2O <=> Raffinose + D-Galactose (R03634, EC 3.2.1.22). Catalysed by alpha-galactosidase: GH975_11370.
* sn-Glycerol 3-phosphate <=> Glycerone phosphate. sn-Glycerol 3-phosphate + NAD+ <=> Glycerone phosphate + NADH + H+ (R00842, EC 1.1.1.94). Catalysed by glycerol-3-phosphate dehydrogenase (NAD(P)+): GH975_08070.
* sn-Glycerol 3-phosphate <=> Glycerone phosphate. sn-Glycerol 3-phosphate + NADP+ <=> Glycerone phosphate + NADPH + H+ (R00844, EC 1.1.1.94). Catalysed by glycerol-3-phosphate dehydrogenase (NAD(P)+): GH975_08070.
* sn-Glycerol 3-phosphate <=> Glycerol. ATP + Glycerol <=> ADP + sn-Glycerol 3-phosphate (R00847, EC 2.7.1.30). Catalysed by glycerol kinase: glpK (GH975_03440).
* sn-Glycerol 3-phosphate <=> Glycerone phosphate. sn-Glycerol 3-phosphate + FAD <=> Glycerone phosphate + FADH2 (R00848, EC 1.1.5.3). Catalysed by glycerol-3-phosphate dehydrogenase: GH975_02165; glycerol-3-phosphate dehydrogenase subunit C: GH975_06280.
* 1,2-Diacyl-sn-glycerol <=> Phosphatidate. ATP + 1,2-Diacyl-sn-glycerol <=> ADP + Phosphatidate (R02240, EC 2.7.1.107). Catalysed by diacylglycerol kinase (ATP): GH975_08770.
* Lactosylceramide <=> Globotriaosylceramide. H2O + Globotriaosylceramide <=> D-Galactose + Lactosylceramide (R05961, EC 3.2.1.22). Catalysed by alpha-galactosidase: GH975_11370.
* CDP-diacylglycerol <=> Phosphatidylglycerophosphate. CDP-diacylglycerol + sn-Glycerol 3-phosphate <=> CMP + Phosphatidylglycerophosphate (R01801, EC 2.7.8.5). Catalysed by CDP-diacylglycerol---glycerol-3-phosphate 3-phosphatidyltransferase: pgsA (GH975_07070).
* Phosphatidylglycerophosphate <=> Phosphatidylglycerol. Phosphatidylglycerophosphate + H2O <=> Phosphatidylglycerol + Orthophosphate (R02029, EC 3.1.3.27). Catalysed by phosphatidylglycerophosphatase A: GH975_02125.
* D-Glucose 6-phosphate <=> D-Glucose. ATP + D-Glucose <=> ADP + D-Glucose 6-phosphate (R00299, EC 2.7.1.2). Catalysed by glucokinase: glk.
* D-Glucose 6-phosphate <=> D-Fructose 6-phosphate (R00771, EC 5.3.1.9). Catalysed by glucose-6-phosphate isomerase: GH975_04695.
* Cys-Gly <=> Glycine + L-Cysteine. Cys-Gly + H2O <=> L-Cysteine + Glycine (R00899, EC 3.4.11.1, 3.4.11.2). Catalysed by leucyl aminopeptidase: GH975_03585; aminopeptidase N: pepN (GH975_06990).
* Glutathione <=> R-S-Glutathione. RX + Glutathione <=> Halide + R-S-Glutathione (R03522, EC 2.5.1.18). Catalysed by glutathione S-transferase: GH975_00880, GH975_03525.
* R-S-Cysteinylglycine <=> S-Substituted L-cysteine. R-S-Cysteinylglycine + H2O <=> S-Substituted L-cysteine + Glycine (R04951, EC 3.4.11.1, 3.4.11.2). Catalysed by leucyl aminopeptidase: GH975_03585; aminopeptidase N: pepN.
* Glutathione disulfide <=> Glutathione. 2 Glutathione + NADP+ <=> Glutathione disulfide + NADPH + H+ (R00115, EC 1.8.1.7). Catalysed by glutathione reductase (NADPH): gorA (GH975_05305).
* Glutathione disulfide <=> Glutathione. Hydrogen peroxide + 2 Glutathione <=> Glutathione disulfide + 2 H2O (R00274, EC 1.11.1.9). Catalysed by glutathione peroxidase: GH975_03885.
* (R)-2,3-Dihydroxypropane-1-sulfonate <=> (2R)-3-Sulfolactate. (R)-2,3-Dihydroxypropane-1-sulfonate + 2 NAD+ + H2O <=> (2R)-3-Sulfolactate + 2 NADH + 2 H+ (R09545, EC 1.1.1.308). Catalysed by sulfopropanediol 3-dehydrogenase: hisD (GH975_08280).
* Nitroalkane <=> Nitrite. Ethylnitronate + Oxygen + Reduced FMN <=> Acetaldehyde + Nitrite + FMN + H2O (R00025, EC 1.13.12.16). Catalysed by nitronate monooxygenase: GH975_07140.
* Peptide <=> L-Proline. Peptide + H2O <=> L-Proline + Peptide (R00135, EC 3.4.11.5). Catalysed by proline iminopeptidase: pip (GH975_11825).
* 4-Carboxy-4-hydroxy-2-oxoadipate <=> Oxaloacetate. 4-Carboxy-4-hydroxy-2-oxoadipate <=> Oxaloacetate + Pyruvate (R00350, EC 4.1.3.17). Catalysed by 4-hydroxy-4-methyl-2-oxoglutarate aldolase: GH975_02665.
* 4-Hydroxy-2-oxoglutarate <=> Glyoxylate. 4-Hydroxy-2-oxoglutarate <=> Pyruvate + Glyoxylate (R00470, EC 4.1.3.42). Catalysed by 2-dehydro-3-deoxyphosphogluconate aldolase / (4S)-4-hydroxy-2-oxoglutarate aldolase: eda.
* ITP <=> IMP. ITP + H2O <=> IMP + Diphosphate (R00720, EC 3.6.1.66). Catalysed by XTP/dITP diphosphohydrolase: rdgB; nucleoside triphosphate diphosphatase: mazG.
* ITP <=> IDP. ATP + IDP <=> ADP + ITP (R00722, EC 2.7.4.6). Catalysed by nucleoside-diphosphate kinase: GH975_03690.
* Ethanol <=> Acetaldehyde. Ethanol + NAD+ <=> Acetaldehyde + NADH + H+ (R00754, EC 1.1.1.1). Catalysed by S-(hydroxymethyl)glutathione dehydrogenase / alcohol dehydrogenase: GH975_07405.
* Mannitol <=> D-Fructose. Mannitol + NAD+ <=> D-Fructose + NADH + H+ (R00868, EC 1.1.1.67). Catalysed by mannitol 2-dehydrogenase: GH975_04610.
* D-Ribose <=> D-Ribose 5-phosphate. ATP + D-Ribose <=> ADP + D-Ribose 5-phosphate (R01051, EC 2.7.1.15). Catalysed by ribokinase: GH975_08855.
* ADP-ribose <=> D-Ribose 5-phosphate. ADP-ribose + H2O <=> AMP + D-Ribose 5-phosphate (R01054, EC 3.6.1.13, 3.6.1.-). Catalysed by ADP-ribose diphosphatase: GH975_01710.
* O-Acetyl-L-homoserine <=> L-Homocysteine. O-Acetyl-L-homoserine + Hydrogen sulfide <=> L-Homocysteine + Acetate (R01287, EC 2.5.1.49). Catalysed by O-acetylhomoserine (thiol)-lyase: GH975_06255.
* Phenyllactate <=> Phenylpyruvate. Phenyllactate + NAD+ <=> Phenylpyruvate + NADH + H+ (R01370, EC 1.1.1.237). Catalysed by hydroxycarboxylate dehydrogenase B: GH975_03415.
* Phenyllactate <=> Phenylpyruvate. Phenyllactate + NADP+ <=> Phenylpyruvate + NADPH + H+ (R01371, EC 1.1.1.237). Catalysed by hydroxycarboxylate dehydrogenase B: GH975_03415.
* Acyl-[acyl-carrier protein] <=> trans-2,3-Dehydroacyl-[acyl-carrier protein]. Acyl-[acyl-carrier protein] + NADP+ <=> trans-2,3-Dehydroacyl-[acyl-carrier protein] + NADPH + H+ (R01404, EC 1.3.1.10). Catalysed by enoyl-[acyl-carrier protein] reductase I: fabI, GH975_06780.
* D-Xylonate <=> 2-Dehydro-3-deoxy-D-xylonate. D-Xylonate <=> 2-Dehydro-3-deoxy-D-xylonate + H2O (R02429, EC 4.2.1.82). Catalysed by xylonate dehydratase: GH975_02650.
* Cob(I)alamin <=> Cobamide coenzyme. ATP + Cob(I)alamin <=> Triphosphate + Cobamide coenzyme (R01492, EC 2.5.1.17). Catalysed by cob(I)alamin adenosyltransferase: GH975_02835.
* Deoxycytidine <=> dCMP. dCMP + H2O <=> Deoxycytidine + Orthophosphate (R01664, EC 3.1.3.5). Catalysed by 5'/3'-nucleotidase: surE.
* Pyridoxal <=> Pyridoxamine. Pyridoxamine + H2O + Oxygen <=> Pyridoxal + Ammonia + Hydrogen peroxide (R01710, EC 1.4.3.5). Catalysed by pyridoxamine 5'-phosphate oxidase: pdxH.
* Pyridoxal <=> Pyridoxine. Pyridoxine + Oxygen <=> Pyridoxal + Hydrogen peroxide (R01711, EC 1.4.3.5). Catalysed by pyridoxamine 5'-phosphate oxidase: pdxH.
* (R)-S-Lactoylglutathione <=> (R)-Lactate. (R)-S-Lactoylglutathione + H2O <=> Glutathione + (R)-Lactate (R01736, EC 3.1.2.6). Catalysed by hydroxyacylglutathione hydrolase: gloB (GH975_06785).
* O-Acetyl-L-homoserine <=> L-Homoserine. Acetyl-CoA + L-Homoserine <=> CoA + O-Acetyl-L-homoserine (R01776, EC 2.3.1.31). Catalysed by homoserine O-acetyltransferase/O-succinyltransferase: GH975_01100.
* Quinate <=> 3-Dehydroquinate. Quinate + NAD+ <=> 3-Dehydroquinate + NADH + H+ (R01872, EC 1.1.1.24). Catalysed by quinate/shikimate dehydrogenase (NAD+): GH975_03110.
* D-Glucosamine <=> D-Glucosamine 6-phosphate. ATP + D-Glucosamine <=> ADP + D-Glucosamine 6-phosphate (R01961, EC 2.7.1.8). Catalysed by glucosamine kinase: GH975_10195.
* O-Acetyl-L-homoserine <=> L-Homocysteine. O-Acetyl-L-homoserine + Thiosulfate + Thioredoxin + H+ <=> L-Homocysteine + Sulfite + Thioredoxin disulfide + Acetate (R02026). Catalysed by O-acetylhomoserine (thiol)-lyase: GH975_06255.
* Imidazole-4-acetaldehyde <=> Imidazole-4-acetate. Imidazole-4-acetaldehyde + NAD+ + H2O <=> Imidazole-4-acetate + NADH + H+ (R04065, EC 1.2.1.3). Catalysed by aldehyde dehydrogenase (NAD+): GH975_07460.
* Nicotinamide-beta-riboside <=> Nicotinamide D-ribonucleotide. Nicotinamide D-ribonucleotide + H2O <=> Nicotinamide-beta-riboside + Orthophosphate (R02323, EC 3.1.3.5). Catalysed by 5'/3'-nucleotidase: surE.
* Nicotinamide D-ribonucleotide <=> NAD+. NAD+ + H2O <=> AMP + Nicotinamide D-ribonucleotide (R00103, EC 3.6.1.22, 3.6.1.9). Catalysed by NAD+ diphosphatase: nudC; nucleoside triphosphate diphosphatase: mazG.
* Nicotinamide D-ribonucleotide <=> NAD+. ATP + Nicotinamide D-ribonucleotide <=> Diphosphate + NAD+ (R00137, EC 2.7.7.18). Catalysed by nicotinate-nucleotide adenylyltransferase: nadD.
* Nicotinamide D-ribonucleotide <=> Nicotinate D-ribonucleotide. Nicotinamide D-ribonucleotide + H2O <=> Nicotinate D-ribonucleotide + Ammonia (R02322, EC 3.5.1.42). Catalysed by nicotinamide-nucleotide amidase: GH975_05110.
* L-Rhamnose <=> L-Rhamnulose (R02437, EC 5.3.1.14). Catalysed by L-rhamnose isomerase / sugar isomerase: rhaI (GH975_07795).
* 2-Dehydro-3-deoxy-L-rhamnonate <=> 2,4-Diketo-3-deoxy-L-fuconate. 2-Dehydro-3-deoxy-L-rhamnonate + NAD+ <=> 2,4-Diketo-3-deoxy-L-fuconate + NADH + H+ (R11339, EC 1.1.1.401). Catalysed by 2-dehydro-3-deoxy-L-rhamnonate dehydrogenase (NAD+): GH975_02675.
* Deoxycytidine <=> Deoxyuridine. Deoxycytidine + H2O <=> Deoxyuridine + Ammonia (R02485, EC 3.5.4.5). Catalysed by cytidine deaminase: cdd.
* Deoxyuridine <=> dUMP. ATP + Deoxyuridine <=> ADP + dUMP (R02099, EC 2.7.1.21). Catalysed by thymidine kinase: GH975_11550.
* Deoxyuridine <=> dUMP. dUMP + H2O <=> Deoxyuridine + Orthophosphate (R02102, EC 3.1.3.5). Catalysed by 5'/3'-nucleotidase: surE.
* (R)-Lactaldehyde <=> Methylglyoxal. (R)-Lactaldehyde + NAD+ <=> Methylglyoxal + NADH + H+ (R02527, EC 1.1.1.79). Catalysed by glyoxylate/hydroxypyruvate reductase: GH975_06720.
* (R)-S-Lactoylglutathione <=> Methylglyoxal. (R)-S-Lactoylglutathione <=> Glutathione + Methylglyoxal (R02530, EC 4.4.1.5). Catalysed by lactoylglutathione lyase: GH975_09380.
* beta-D-Fructose 6-phosphate <=> alpha-D-Glucose 6-phosphate. alpha-D-Glucose 6-phosphate <=> beta-D-Fructose 6-phosphate (R02740, EC 5.3.1.9). Catalysed by glucose-6-phosphate isomerase: GH975_04695.
* 2-Deoxy-D-ribose 5-phosphate <=> Deoxyribose. 2-Deoxy-D-ribose 5-phosphate + ADP <=> Deoxyribose + ATP (R02750, EC 2.7.1.15). Catalysed by ribokinase: GH975_08855.
* 3-Oxoacyl-[acyl-carrier protein] <=> (3R)-3-Hydroxyacyl-[acyl-carrier protein]. (3R)-3-Hydroxyacyl-[acyl-carrier protein] + NADP+ <=> 3-Oxoacyl-[acyl-carrier protein] + NADPH + H+ (R02767, EC 1.1.1.100). Catalysed by 3-oxoacyl-[acyl-carrier protein] reductase: GH975_02845, fabG, GH975_05535.
* (3R)-3-Hydroxyacyl-[acyl-carrier protein] <=> trans-2,3-Dehydroacyl-[acyl-carrier protein]. (3R)-3-Hydroxyacyl-[acyl-carrier protein] <=> trans-2,3-Dehydroacyl-[acyl-carrier protein] + H2O (R10208, EC 4.2.1.59). Catalysed by 3-hydroxyacyl-[acyl-carrier protein] dehydratase / trans-2-decenoyl-[acyl-carrier protein] isomerase: fabA; 3-hydroxyacyl-[acyl-carrier-protein] dehydratase: fabZ.
* UDP-N-acetylmuramoyl-L-alanine <=> UDP-N-acetylmuramoyl-L-alanyl-D-glutamate. ATP + UDP-N-acetylmuramoyl-L-alanine + D-Glutamate <=> ADP + Orthophosphate + UDP-N-acetylmuramoyl-L-alanyl-D-glutamate (R02783, EC 6.3.2.9). Catalysed by UDP-N-acetylmuramoylalanine--D-glutamate ligase: murD (GH975_10340).
* UDP-N-acetylmuramoyl-L-alanyl-gamma-D-glutamyl-L-lysine <=> UDPMurNAc(oyl-L-Ala-D-gamma-Glu-L-Lys-D-Ala-D-Ala). ATP + UDP-N-acetylmuramoyl-L-alanyl-gamma-D-glutamyl-L-lysine + D-Alanyl-D-alanine <=> ADP + Orthophosphate + UDPMurNAc(oyl-L-Ala-D-gamma-Glu-L-Lys-D-Ala-D-Ala) (R04573, EC 6.3.2.10). Catalysed by UDP-N-acetylmuramoyl-tripeptide--D-alanyl-D-alanine ligase: murF.
* UDPMurNAc(oyl-L-Ala-D-gamma-Glu-L-Lys-D-Ala-D-Ala) <=> MurAc(oyl-L-Ala-D-gamma-Glu-L-Lys-D-Ala-D-Ala)-diphospho-undecaprenol. UDPMurNAc(oyl-L-Ala-D-gamma-Glu-L-Lys-D-Ala-D-Ala) + di-trans,poly-cis-Undecaprenyl phosphate <=> UMP + MurAc(oyl-L-Ala-D-gamma-Glu-L-Lys-D-Ala-D-Ala)-diphospho-undecaprenol (R05629, EC 2.7.8.13). Catalysed by phospho-N-acetylmuramoyl-pentapeptide-transferase: GH975_10345.
* MurAc(oyl-L-Ala-D-gamma-Glu-L-Lys-D-Ala-D-Ala)-diphospho-undecaprenol <=> Undecaprenyl-diphospho-N-acetylmuramoyl-(N-acetylglucosamine)-L-alanyl-gamma-D-glutamyl-L-lysyl-D-alanyl-D-alanine. MurAc(oyl-L-Ala-D-gamma-Glu-L-Lys-D-Ala-D-Ala)-diphospho-undecaprenol + UDP-N-acetyl-alpha-D-glucosamine <=> Undecaprenyl-diphospho-N-acetylmuramoyl-(N-acetylglucosamine)-L-alanyl-gamma-D-glutamyl-L-lysyl-D-alanyl-D-alanine + UDP (R05662, EC 2.4.1.227). Catalysed by UDP-N-acetylglucosamine--N-acetylmuramyl-(pentapeptide) pyrophosphoryl-undecaprenol N-acetylglucosamine transferase: murG.
* XTP <=> Xanthosine 5'-phosphate. XTP + H2O <=> Xanthosine 5'-phosphate + Diphosphate (R02720, EC 3.6.1.66). Catalysed by XTP/dITP diphosphohydrolase: rdgB.
* Pantetheine <=> Pantetheine 4'-phosphate. ATP + Pantetheine <=> ADP + Pantetheine 4'-phosphate (R02971, EC 2.7.1.33). Catalysed by type III pantothenate kinase: GH975_09965.
* UDP-N-acetylmuramoyl-L-alanine <=> UDP-N-acetylmuramate. ATP + UDP-N-acetylmuramate + L-Alanine <=> ADP + Orthophosphate + UDP-N-acetylmuramoyl-L-alanine (R03193, EC 6.3.2.8). Catalysed by UDP-N-acetylmuramate--alanine ligase: murC (GH975_10325).
* 4-Trimethylammoniobutanal <=> 4-Trimethylammoniobutanoate. 4-Trimethylammoniobutanal + NAD+ + H2O <=> 4-Trimethylammoniobutanoate + NADH + H+ (R03283, EC 1.2.1.3). Catalysed by aldehyde dehydrogenase (NAD+): GH975_07460.
* (R)-3-(4-Hydroxyphenyl)lactate <=> 3-(4-Hydroxyphenyl)pyruvate. (R)-3-(4-Hydroxyphenyl)lactate + NAD+ <=> 3-(4-Hydroxyphenyl)pyruvate + NADH + H+ (R03337, EC 1.1.1.237). Catalysed by hydroxycarboxylate dehydrogenase B: GH975_03415.
* (R)-3-(4-Hydroxyphenyl)lactate <=> 3-(4-Hydroxyphenyl)pyruvate. (R)-3-(4-Hydroxyphenyl)lactate + NADP+ <=> 3-(4-Hydroxyphenyl)pyruvate + NADPH + H+ (R03339, EC 1.1.1.237). Catalysed by hydroxycarboxylate dehydrogenase B: GH975_03415.
* 2-Carboxy-2,5-dihydro-5-oxofuran-2-acetate <=> 2-Oxo-2,3-dihydrofuran-5-acetate. 2-Carboxy-2,5-dihydro-5-oxofuran-2-acetate <=> 2-Oxo-2,3-dihydrofuran-5-acetate + CO2 (R03470, EC 4.1.1.44). Catalysed by 4-carboxymuconolactone decarboxylase: GH975_05755.
* 3'-AMP <=> Adenosine. 3'-AMP + H2O <=> Adenosine + Orthophosphate (R01562, EC 3.1.3.6). Catalysed by 5'/3'-nucleotidase: surE.
* 3'-UMP <=> Uridine. 3'-UMP + H2O <=> Uridine + Orthophosphate (R01877, EC 3.1.3.6). Catalysed by 5'/3'-nucleotidase: surE.
* Carbamate <=> Carbamoyl phosphate. ATP + Carbamate <=> ADP + Carbamoyl phosphate (R01395, EC 6.3.5.5). Catalysed by carbamoyl-phosphate synthase large subunit: carB; carbamoyl-phosphate synthase small subunit: carA.
* L-Selenocysteine <=> L-Alanine + Hydrogen selenide. L-Selenocysteine + Reduced acceptor <=> Hydrogen selenide + L-Alanine + Acceptor (R03599, EC 4.4.1.16). Catalysed by cysteine desulfurase / selenocysteine lyase: sufS (GH975_11695).
* Hydrogen selenide <=> Selenophosphoric acid. ATP + Hydrogen selenide + H2O <=> AMP + Selenophosphoric acid + Orthophosphate (R03595, EC 2.7.9.3). Catalysed by selenide, water dikinase: GH975_05310.
* Glutaminyl-tRNA <=> L-Glutamine. ATP + L-Glutamine + tRNA(Gln) <=> AMP + Diphosphate + Glutaminyl-tRNA (R03652, EC 6.1.1.18). Catalysed by glutaminyl-tRNA synthetase: GH975_11650.
* Phylloquinone <=> Phylloquinol. Phylloquinone + NADH + H+ <=> Phylloquinol + NAD+ (R03816, EC 1.6.5.2). Catalysed by NAD(P)H dehydrogenase (quinone): GH975_09050.
* Glutaminyl-tRNA <=> L-Glutamyl-tRNA(Gln). Glutaminyl-tRNA + L-Glutamate + Orthophosphate + ADP <=> L-Glutamyl-tRNA(Gln) + L-Glutamine + ATP + H2O (R03905, EC 6.3.5.7). Catalysed by aspartyl-tRNA(Asn)/glutamyl-tRNA(Gln) amidotransferase subunit A: GH975_04885, gatA (GH975_10625); aspartyl-tRNA(Asn)/glutamyl-tRNA(Gln) amidotransferase subunit B: gatB (GH975_10630); aspartyl-tRNA(Asn)/glutamyl-tRNA(Gln) amidotransferase subunit C: gatC (GH975_10620).
* 3'-CMP <=> Cytidine. 3'-CMP + H2O <=> Cytidine + Orthophosphate (R02370, EC 3.1.3.6). Catalysed by 5'/3'-nucleotidase: surE.
* 3-Hydroxyisovaleryl-CoA <=> 3-Methylcrotonyl-CoA. 3-Hydroxyisovaleryl-CoA <=> 3-Methylcrotonyl-CoA + H2O (R04137, EC 4.2.1.17). Catalysed by 3-hydroxyacyl-CoA dehydrogenase / enoyl-CoA hydratase / 3-hydroxybutyryl-CoA epimerase: GH975_06645; 3-hydroxyacyl-CoA dehydrogenase / enoyl-CoA hydratase / 3-hydroxybutyryl-CoA epimerase / enoyl-CoA isomerase: fadB.
* alpha-D-Galactosyl-(1->4)-beta-D-galactosyl-(1->4)-beta-D-glucosyl-(1<->1)-ceramide <=> Lactosylceramide. alpha-D-Galactosyl-(1->4)-beta-D-galactosyl-(1->4)-beta-D-glucosyl-(1<->1)-ceramide + H2O <=> D-Galactose + Lactosylceramide (R03618, EC 3.2.1.22). Catalysed by alpha-galactosidase: GH975_11370.
* (2S,3S)-3-Hydroxy-2-methylbutanoyl-CoA <=> 2-Methylacetoacetyl-CoA. (2S,3S)-3-Hydroxy-2-methylbutanoyl-CoA + NAD+ <=> 2-Methylacetoacetyl-CoA + NADH + H+ (R04203, EC 1.1.1.35). Catalysed by 3-hydroxyacyl-CoA dehydrogenase / enoyl-CoA hydratase / 3-hydroxybutyryl-CoA epimerase: GH975_06645; 3-hydroxyacyl-CoA dehydrogenase / enoyl-CoA hydratase / 3-hydroxybutyryl-CoA epimerase / enoyl-CoA isomerase: fadB.
* (2S,3S)-3-Hydroxy-2-methylbutanoyl-CoA <=> 2-Methylbut-2-enoyl-CoA. (2S,3S)-3-Hydroxy-2-methylbutanoyl-CoA <=> 2-Methylbut-2-enoyl-CoA + H2O (R04204, EC 4.2.1.17). Catalysed by 3-hydroxyacyl-CoA dehydrogenase / enoyl-CoA hydratase / 3-hydroxybutyryl-CoA epimerase: GH975_06645; 3-hydroxyacyl-CoA dehydrogenase / enoyl-CoA hydratase / 3-hydroxybutyryl-CoA epimerase / enoyl-CoA isomerase: fadB.
* Phenylpropanoate <=> cis-3-(Carboxy-ethyl)-3,5-cyclo-hexadiene-1,2-diol. Phenylpropanoate + Oxygen + NADH + H+ <=> cis-3-(Carboxy-ethyl)-3,5-cyclo-hexadiene-1,2-diol + NAD+ (R06782, EC 1.14.12.19). Catalysed by 3-phenylpropionate/trans-cinnamate dioxygenase ferredoxin reductase component: GH975_09560; 3-phenylpropionate/trans-cinnamate dioxygenase ferredoxin component: GH975_11705.
* 5-Hydroxyindoleacetaldehyde <=> 5-Hydroxyindoleacetate. 5-Hydroxyindoleacetaldehyde + NAD+ + H2O <=> 5-Hydroxyindoleacetate + H+ + NADH (R04903, EC 1.2.1.3). Catalysed by aldehyde dehydrogenase (NAD+): GH975_07460.
* L-Selenocystathionine <=> Selenohomocysteine. L-Selenocystathionine + H2O <=> Selenohomocysteine + Ammonia + Pyruvate (R04941, EC 4.4.1.13). Catalysed by cysteine-S-conjugate beta-lyase: GH975_03385.
* Selenohomocysteine <=> L-Selenomethionine. Selenohomocysteine + 5-Methyltetrahydropteroyltri-L-glutamate <=> L-Selenomethionine + Tetrahydropteroyltri-L-glutamate (R09365, EC 2.1.1.13, 2.1.1.14). Catalysed by 5-methyltetrahydrofolate--homocysteine methyltransferase: metH; 5-methyltetrahydropteroyltriglutamate--homocysteine methyltransferase: GH975_08265.
* L-Selenomethionine <=> Selenomethionyl-tRNA(Met). ATP + L-Selenomethionine + tRNA(Met) <=> AMP + Diphosphate + Selenomethionyl-tRNA(Met) (R04773, EC 6.1.1.10). Catalysed by methionyl-tRNA synthetase: metG (GH975_04175).
* Guanosine 3'-phosphate <=> Guanosine. Guanosine 3'-phosphate + H2O <=> Guanosine + Orthophosphate (R02148, EC 3.1.3.6). Catalysed by 5'/3'-nucleotidase: surE.
* trans-3-Chloroacrylic acid <=> trans-3-Chloroallyl aldehyde. trans-3-Chloroallyl aldehyde + H2O <=> trans-3-Chloroacrylic acid + 2 H+ (R05237, EC 1.2.1.3). Catalysed by aldehyde dehydrogenase (NAD+): GH975_07460.
* trans-3-Chloroallyl aldehyde <=> trans-3-Chloro-2-propene-1-ol. trans-3-Chloro-2-propene-1-ol + NAD+ <=> trans-3-Chloroallyl aldehyde + NADH + H+ (R05233, EC 1.1.1.1). Catalysed by S-(hydroxymethyl)glutathione dehydrogenase / alcohol dehydrogenase: GH975_07405.
* cis-3-Chloroacrylic acid <=> cis-3-Chloroallyl aldehyde. cis-3-Chloroallyl aldehyde + H2O <=> cis-3-Chloroacrylic acid + 2 H+ (R05238, EC 1.2.1.3). Catalysed by aldehyde dehydrogenase (NAD+): GH975_07460.
* cis-3-Chloroallyl aldehyde <=> cis-3-Chloro-2-propene-1-ol. cis-3-Chloro-2-propene-1-ol + NAD+ <=> cis-3-Chloroallyl aldehyde + NADH + H+ (R05234, EC 1.1.1.1). Catalysed by S-(hydroxymethyl)glutathione dehydrogenase / alcohol dehydrogenase: GH975_07405.
* Chloroacetic acid <=> Chloroacetaldehyde. Chloroacetaldehyde + NAD+ + H2O <=> Chloroacetic acid + NADH + H+ (R05286, EC 1.2.1.3). Catalysed by aldehyde dehydrogenase (NAD+): GH975_07460.
* Chloroacetic acid <=> Glycolate. Chloroacetic acid + H2O <=> Glycolate + Hydrochloric acid (R05287, EC 3.8.1.2). Catalysed by 2-haloacid dehalogenase: GH975_01945.
* cis-2-Chloro-4-carboxymethylenebut-2-en-1,4-olide <=> 2-Chloromaleylacetate. cis-2-Chloro-4-carboxymethylenebut-2-en-1,4-olide + H2O <=> 2-Chloromaleylacetate (R05511, EC 3.1.1.45). Catalysed by carboxymethylenebutenolidase: GH975_04775.
* 4-Fluoromuconolactone <=> 2-Maleylacetate. 4-Fluoromuconolactone + H2O <=> 2-Maleylacetate + Hydrofluoric acid (R08121, EC 3.1.1.45). Catalysed by carboxymethylenebutenolidase: GH975_04775.
* Linamarin <=> Acetone cyanohydrin. Linamarin + H2O <=> Acetone cyanohydrin + beta-D-Glucose (R10040, EC 3.2.1.21). Catalysed by beta-glucosidase: GH975_04060.
* 2-Dehydro-3-deoxy-L-fuconate <=> 2,4-Diketo-3-deoxy-L-fuconate. 2-Dehydro-3-deoxy-L-fuconate + NAD+ <=> 2,4-Diketo-3-deoxy-L-fuconate + NADH + H+ (R10690, EC 1.1.1.434). Catalysed by 2-dehydro-3-deoxy-L-fuconate 4-dehydrogenase: GH975_02770.
* (S)-2-Aminobutanoate <=> 2-Oxobutanoate. (S)-2-Aminobutanoate + 2-Oxoglutarate <=> 2-Oxobutanoate + L-Glutamate (R10991, EC 2.6.1.42). Catalysed by branched-chain amino acid aminotransferase: GH975_00405.
* (S)-2-Aminobutanoate <=> gamma-L-Glutamyl-L-2-aminobutyrate. ATP + L-Glutamate + (S)-2-Aminobutanoate <=> ADP + Orthophosphate + gamma-L-Glutamyl-L-2-aminobutyrate (R10993, EC 6.3.2.2). Catalysed by glutamate---cysteine ligase: gshA.
* gamma-L-Glutamyl-L-2-aminobutyrate <=> Ophthalmate. ATP + gamma-L-Glutamyl-L-2-aminobutyrate + Glycine <=> ADP + Orthophosphate + Ophthalmate (R10994, EC 6.3.2.3). Catalysed by glutathione synthase: gshB.
* H. pylori KDO2-lipid IVA <=> Stearoyl-KDO2-lipid IVA. Octadecanoyl-[acyl-carrier protein] + H. pylori KDO2-lipid IVA <=> Stearoyl-KDO2-lipid IVA + Acyl-carrier protein (R12193, EC 2.3.1.-). Catalysed by Kdo2-lipid IVA lauroyltransferase/acyltransferase: GH975_00365, GH975_00705.
* Daidzin <=> Daidzein. Daidzin + H2O <=> Daidzein + beta-D-Glucose (R13051, EC 3.2.1.21). Catalysed by beta-glucosidase: GH975_04060.
* Acyl-[acyl-carrier protein] + Malonyl-[acyl-carrier protein] <=> 3-Oxoacyl-[acyl-carrier protein] + CO2 + Acyl-carrier protein (R02768, EC 2.3.1.179, 2.3.1.41). Catalysed by 3-oxoacyl-[acyl-carrier-protein] synthase I: fabB; 3-oxoacyl-[acyl-carrier-protein] synthase II: fabF.

[Other genes on the map]
* ccoN (GH975_07185): cytochrome-c oxidase, cbb3-type subunit I [K00404; EC 7.1.1.9]
* ccoO (GH975_07190): cytochrome-c oxidase, cbb3-type subunit II [K00405]
* ccoP (GH975_07200): cytochrome-c oxidase, cbb3-type subunit III [K00406]
* GH975_07195: CcoQ/FixQ family Cbb3-type cytochrome c oxidase assembly chaperone [K00407]
* petA (GH975_10430): ubiquinol-cytochrome c reductase iron-sulfur subunit [K00411; EC 7.1.1.8]
* GH975_10425: cytochrome b [K00412]
* GH975_10420: cytochrome c1 [K00413]
* cydX (GH975_04480): cytochrome bd-I oxidase subunit CydX [K00424; EC 7.1.1.7]
* atpB (GH975_00610): F0F1 ATP synthase subunit A [K02108]
* GH975_00600: F0F1 ATP synthase subunit B [K02109]
* atpE (GH975_00605): F0F1 ATP synthase subunit C [K02110]
* GH975_00590: F0F1 ATP synthase subunit alpha [K02111; EC 7.1.2.2, 7.2.2.1]
* atpD (GH975_00580): F0F1 ATP synthase subunit beta [K02112; EC 7.1.2.2, 7.2.2.1]
* GH975_00595: F0F1 ATP synthase subunit delta [K02113]
* GH975_00575: F0F1 ATP synthase subunit epsilon [K02114]
* atpG (GH975_00585): F0F1 ATP synthase subunit gamma [K02115]
* GH975_00810: cytochrome c oxidase assembly protein [K02258]
* ctaD (GH975_00805): cytochrome c oxidase subunit I [K02274; EC 7.1.1.9]
* coxB (GH975_00800): cytochrome c oxidase subunit II [K02275; EC 7.1.1.9]
* GH975_00815: cytochrome c oxidase subunit 3 [K02276; EC 7.1.1.9]
* GH975_04680: transporter [K02431; EC 5.1.3.29]
* waaC (GH975_00395): lipopolysaccharide heptosyltransferase I [K02841; EC 2.4.99.23]
* waaF (GH975_00400): lipopolysaccharide heptosyltransferase II [K02843; EC 2.4.99.24]
* GH975_00370: hypothetical protein [K02847; EC 2.4.99.26]
* GH975_10360: penicillin-binding protein 2 [K03587; EC 3.4.16.4]
* GH975_11155: penicillin-binding protein 1B [K05365; EC 2.4.99.28, 3.4.16.4]
* GH975_01590: PBP1A family penicillin-binding protein [K05366; EC 2.4.99.28, 3.4.16.4]
* GH975_06270: hypothetical protein [K05367; EC 2.4.99.28]
* mrdA (GH975_10885): penicillin-binding protein 2 [K05515; EC 3.4.16.4]
* GH975_10865: serine-type D-Ala-D-Ala carboxypeptidase [K07258; EC 3.4.16.4]
* GH975_01255: LLM class flavin-dependent oxidoreductase [K26058; EC 1.14.14.181]

[Modules complete in this genome]
* Valine/isoleucine biosynthesis, pyruvate => valine / 2-oxobutanoate => isoleucine (M00019)
* Serine biosynthesis, glycerate-3P => serine (M00020)
* Shikimate pathway, phosphoenolpyruvate + erythrose-4P => chorismate (M00022)
* Tryptophan biosynthesis, chorismate => tryptophan (M00023)
* Riboflavin biosynthesis, plants and bacteria, GTP => riboflavin/FMN/FAD (M00125)
* Histidine biosynthesis, PRPP => histidine (M00026)
* De novo purine biosynthesis, PRPP + glutamine => IMP (M00048)
* Adenine ribonucleotide biosynthesis, IMP => ADP,ATP (M00049)
* Guanine ribonucleotide biosynthesis, IMP => GDP,GTP (M00050)
* Pyrimidine ribonucleotide biosynthesis, UMP => UDP/UTP,CDP/CTP (M00052)
* Cytochrome c oxidase, cbb3-type (M00156)
* Deoxyribonucleotide biosynthesis, ADP/GDP/CDP/UDP => dATP/dGTP/dCTP/dUTP (M00053)
* beta-Oxidation, acyl-CoA synthesis (M00086)
* CMP-KDO biosynthesis, ribulose-5P => CMP-KDO (M00063)
* Cytochrome bd ubiquinol oxidase (M00153)
* Succinate dehydrogenase, prokaryotes (M00149)
* Citrate cycle, first carbon oxidation, oxaloacetate => 2-oxoglutarate (M00010)
* Citrate cycle, second carbon oxidation, 2-oxoglutarate => oxaloacetate (M00011)
* Glyoxylate cycle (M00012)
* Glycolysis, core module involving three-carbon compounds (M00002)
* PRPP biosynthesis, ribose-5P => PRPP (M00005)
* Glycolysis (Embden-Meyerhof pathway), glucose => pyruvate (M00001)
* NAD biosynthesis, aspartate => quinolinate => NAD (M00115)
* Glutathione biosynthesis, glutamate => glutathione (M00118)
* Pentose phosphate pathway, non-oxidative phase, fructose-6P => ribose-5P (M00007)
* Entner-Doudoroff pathway, glucose-6P => glyceraldehyde-3P + pyruvate (M00008)
* Citrate cycle (TCA cycle, Krebs cycle) (M00009)
* Proline biosynthesis, glutamate => proline (M00015)
* Lysine biosynthesis, succinyl-DAP pathway, aspartate => lysine (M00016)
* Threonine biosynthesis, aspartate => homoserine => threonine (M00018)
* Coenzyme A biosynthesis, pantothenate => CoA (M00120)
* Heme biosynthesis, plants and bacteria, glutamate => heme (M00121)
* Biotin biosynthesis, pimeloyl-ACP/CoA => biotin (M00123)
* Cytochrome bc1 complex respiratory unit (M00151)
* Cytochrome c oxidase, prokaryotes (M00155)
* UDP-Glc biosynthesis, Glc => UDP-Glc (M00549)
* Galactose degradation, Leloir pathway, galactose => alpha-D-glucose-1P (M00632)
* UDP-Gal biosynthesis, Gal => UDP-Gal (M00554)
* Sulfur oxidation, SOX system, thiosulfate => sulfate (M00595)
* Isoleucine biosynthesis, threonine => 2-oxobutanoate => isoleucine (M00570)
* F-type ATPase, prokaryotes and chloroplasts (M00157)
* Phosphate acetyltransferase-acetate kinase pathway, acetyl-CoA => acetate (M00579)
* Leucine biosynthesis, 2-oxoisovalerate => 2-oxoisocaproate (M00432)
* Fatty acid biosynthesis, initiation (M00082)
* Fatty acid biosynthesis, elongation (M00083)
* CAM (Crassulacean acid metabolism), dark (M00168)
* Pyruvate oxidation, pyruvate => acetyl-CoA (M00307)
* Phosphatidylethanolamine (PE) biosynthesis, PA => PS => PE (M00093)
* Arginine biosynthesis, ornithine => arginine (M00844)
* Siroheme biosynthesis, glutamyl-tRNA => siroheme (M00846)
* dTDP-L-Rha biosynthesis, Glc-1P => dTDP-L-Rha (M00793)
* Lipoic acid biosynthesis, plants and bacteria, octanoyl-ACP => dihydrolipoyl-E2/H (M00881)
* Molybdenum cofactor biosynthesis, GTP => molybdenum cofactor (M00880)
* Pyrimidine deoxyribonucleotide biosynthesis, UDP => dTTP (M00938)
* Betaine degradation, bacteria, betaine => pyruvate (M00975)
* Proline degradation, proline => glutamate (M00970)
* Guanine ribonucleotide degradation, GMP => Urate (M00959)
* UDP-GlcNAc biosynthesis, prokaryotes, Fru-6P => UDP-GlcNAc (M00909)
* Adenine ribonucleotide degradation, AMP => Urate (M00958)
* Thiamine salvage pathway, HMP/HET => TMP (M00899)
* UDP-MurNAc biosynthesis, Fru-6P => UDP-MurNAc (M00995)
* PreQ1 biosynthesis, GTP => 7-Aminomethyl-7-deazaguanine (M00988)
* UDP-QuiNAc biosynthesis, UDP-GlcNAc => UDP-QuiNAc (M01009)

[Related pathways]
* Glycolysis / Gluconeogenesis; Citrate cycle (TCA cycle); Pentose phosphate pathway; Pentose and glucuronate interconversions; Fructose and mannose metabolism; Galactose metabolism; Ascorbate and aldarate metabolism; Fatty acid biosynthesis; Fatty acid degradation; Mycolic acid biosynthesis; Ubiquinone and other terpenoid-quinone biosynthesis; Oxidative phosphorylation; Arginine biosynthesis; Purine metabolism; Pyrimidine metabolism; Alanine, aspartate and glutamate metabolism; Glycine, serine and threonine metabolism; Monobactam biosynthesis; Cysteine and methionine metabolism; Valine, leucine and isoleucine degradation; Valine, leucine and isoleucine biosynthesis; Lysine biosynthesis; Lysine degradation; Arginine and proline metabolism; Carbapenem biosynthesis; Histidine metabolism; Tyrosine metabolism; Phenylalanine metabolism; Chlorocyclohexane and chlorobenzene degradation; Benzoate degradation; Fluorobenzoate degradation; Tryptophan metabolism; Phenylalanine, tyrosine and tryptophan biosynthesis; Novobiocin biosynthesis; beta-Alanine metabolism; Taurine and hypotaurine metabolism; Selenocompound metabolism; Cyanoamino acid metabolism; D-Amino acid metabolism; Glutathione metabolism; Starch and sucrose metabolism; Amino sugar and nucleotide sugar metabolism; Streptomycin biosynthesis; Polyketide sugar unit biosynthesis; Acarbose and validamycin biosynthesis; Lipopolysaccharide biosynthesis; O-Antigen nucleotide sugar biosynthesis; Exopolysaccharide biosynthesis; Peptidoglycan biosynthesis; Teichoic acid biosynthesis; Glycerolipid metabolism; Inositol phosphate metabolism; Glycerophospholipid metabolism; Sphingolipid metabolism; Pyruvate metabolism; Toluene degradation; Chloroalkane and chloroalkene degradation; Naphthalene degradation; Aminobenzoate degradation; Glyoxylate and dicarboxylate metabolism; Propanoate metabolism; Butanoate metabolism; C5-Branched dibasic acid metabolism; One carbon pool by folate; Methane metabolism; Carbon fixation by Calvin cycle; Other carbon fixation pathways; Thiamine metabolism; Riboflavin metabolism; Vitamin B6 metabolism; Nicotinate and nicotinamide metabolism; Pantothenate and CoA biosynthesis; Biotin metabolism; Lipoic acid metabolism; Folate biosynthesis; Porphyrin metabolism; Terpenoid backbone biosynthesis; Pinene, camphor and geraniol degradation; Nitrogen metabolism; Sulfur metabolism; Caprolactam degradation; Degradation of flavonoids; Biosynthesis of various plant secondary metabolites; Biosynthesis of unsaturated fatty acids
